AGORA2 Escherichia coli MP021017 2: Alanine and aspartate metabolism
Organism: Escherichia coli MP021017 2
12 reactions and 19 genes.

1. Alanine Racemase (ALAR), EC 5.1.1.1
   L-alanine ⇌ D-alanine  (cytosol)
   Genes: 1116058.3.1464.peg or 1116058.3.4790.peg
   Rhea 20252; KEGG R00401; MetaNetX MNXR95693

2. D-alanine--D-alanine ligase (EC 6.3.2.4) (ALAALA)
   2 D-alanine + ATP → ADP + D-Alanyl-D-alanine + H+ + phosphate  (cytosol)
   MetaNetX MNXR614

3. D-Amino acid dehydrogenase (DAAD), EC 1.4.99.1
   D-alanine + FAD + H2O → FADH2 + Ammonium + Pyruvate  (cytosol)
   Genes: ECMP0210172_RS07380 or WP_001266908.1
   MetaNetX MNXR82105

4. N-Acetyl-L-Aspartate Amidohydrolase (NACASPAH), EC 3.5.1.15
   N-acetyl-L-aspartate(2-) + H2O → Acetate + L-aspartate  (cytosol)
   Genes: ECMP0210172_RS10940
   MetaNetX MNXR101806

5. Argininosuccinate Synthase (ARGSS), EC 6.3.4.5
   L-aspartate + ATP + L-citrulline → AMP + N(omega)-(L-Arginino)succinate + H+ + Diphosphate  (cytosol)
   Genes: 1116058.3.3827_23.peg
   Rhea 10935; KEGG R01954; MetaNetX MNXR95949

6. Argininosuccinate Lyase (ARGSL), EC 4.3.2.1
   N(omega)-(L-Arginino)succinate ⇌ L-arginine + Fumarate  (cytosol)
   Genes: 1116058.3.1422_25.peg or 1116058.3.4701_26.peg
   Rhea 24023; KEGG R01086; MetaNetX MNXR95948

7. Asparagine Synthase (Glutamine-Hydrolysing) (ASNS1), EC 6.3.5.4
   L-aspartate + ATP + L-glutamine + H2O → AMP + L-asparagine + L-glutamate + H+ + Diphosphate  (cytosol)
   Genes: 1116058.3.2476_11.peg or 1116058.3.873_11.peg
   Rhea 12231; KEGG R00578; MetaNetX MNXR96059

8. L Aspartate ammonia ligase ADP forming (ASPNH4L)
   L-aspartate + ATP + Ammonium ⇌ ADP + L-asparagine + H+ + phosphate  (cytosol)
   Genes: ECMP0210172_RS18290
   MetaNetX MNXR93660

9. L-Asparagine Amidohydrolase / Cyanoamino Acid Metabolism / Nitrogen Metabolism Ec:3.5.1.1 Ec:3.5.1.38 (r0127)
   L-asparagine + H2O → L-aspartate + Ammonium  (cytosol)
   Genes: 1116058.3.2160_16.peg or 1116058.3.3526_15.peg
   MetaNetX MNXR81754

10. asparagine synthetase (ASNS2), EC 6.3.1.1
   L-aspartate + ATP + Ammonium → AMP + L-asparagine + H+ + Diphosphate  (cytosol)
   Genes: 1116058.3.4479.peg
   MetaNetX MNXR81756

11. L-aspartase (ASPT), EC 4.3.1.1
   L-aspartate → Fumarate + Ammonium  (cytosol)
   Genes: ECMP0210172_RS24470 or WP_001691314.1
   Rhea 16604; KEGG R00490; MetaNetX MNXR96099

12. Aspartate Transaminase (ASPTA), EC 2.6.1.1
   2-Oxoglutarate + L-aspartate ⇌ L-glutamate + Oxaloacetate  (cytosol)
   Genes: 1116058.3.1183.peg or 1116058.3.203.peg or 1116058.3.204.peg
   Rhea 21827; KEGG R00355; MetaNetX MNXR96079

Genes: 1116058.3.1464.peg, 1116058.3.4790.peg, 1116058.3.1422_25.peg, 1116058.3.4701_26.peg, 1116058.3.3827_23.peg, 1116058.3.2476_11.peg, 1116058.3.873_11.peg, 1116058.3.4479.peg, ECMP0210172_RS18290, ECMP0210172_RS24470, WP_001691314.1, 1116058.3.1183.peg, 1116058.3.203.peg, 1116058.3.204.peg, ECMP0210172_RS07380, WP_001266908.1, ECMP0210172_RS10940, 1116058.3.2160_16.peg, 1116058.3.3526_15.peg